The Consensus Genome-Scale Metabolic Model of Yeast (hongzhonglu/digital_cell_course): Purine metabolism
Organism: Saccharomyces cerevisiae S288C
52 reactions and 38 genes.

- AMP + ATP => 2 ADP in the cytoplasm. adenylate kinase (EC 2.7.4.3), encoded by FAP7 or ADK1.
- ADP + GTP + H+ => P1-(5'-adenosyl),P4-(5'-guanosyl) tetraphosphate + phosphate in the cytoplasm. ATP adenylyltransferase (EC 2.7.7.5, 2.7.7.53), encoded by APA1.
- GDP + GTP + H+ => P(1),P(4)-bis(5'-guanosyl) tetraphosphate + phosphate in the cytoplasm. ATP adenylyltransferase (EC 2.7.7.5, 2.7.7.53), encoded by APA1.
- ATP + GDP => ADP + GTP in the cytoplasm. nucleoside diphosphate kinase (EC 2.7.4.6), encoded by YNK1.
- GTP + H2O => GDP + H+ + phosphate in the cytoplasm. nucleoside triphosphatase (EC 3.6.1.5), encoded by FUN12 or DNM1 or YND1. PMID 10409709.
- H2O + L-glutamine + PRPP => 5-phosphoribosylamine + diphosphate + L-glutamate in the cytoplasm. phosphoribosylpyrophosphate amidotransferase (EC 2.4.2.14), encoded by ADE4.
- 5-phosphoribosylamine + ATP + L-glycine => 5-phospho-ribosyl-glycineamide + ADP + H+ + phosphate in the cytoplasm. phosphoribosylglycinamidine synthetase (EC 6.3.3.1, 6.3.4.13), encoded by ADE57.
- 10-formyl-THF + 5-phospho-ribosyl-glycineamide => 5'-phosphoribosyl-N-formylglycineamide + H+ + THF in the cytoplasm. glycinamide ribotide transformylase (EC 2.1.2.2), encoded by ADE8.
- 5'-phosphoribosyl-N-formylglycineamide + ATP + H2O + L-glutamine => 5'-phosphoribosyl-N-formylglycineamidine + ADP + H+ + L-glutamate + phosphate in the cytoplasm. 5'-phosphoribosylformyl glycinamidine synthetase (EC 6.3.5.3), encoded by ADE6.
- 5'-phosphoribosyl-N-formylglycineamidine + ATP => 5'-phosphoribosyl-5-aminoimidazole + ADP + H+ + phosphate in the cytoplasm. phopshoribosylaminoimidazole synthetase (EC 6.3.3.1, 6.3.4.13), encoded by ADE57. MetaNetX ID curated (PR #220) | alternative MetaNetX ID MNXR108734 (PR #220) | model.S(601,678) curated (PR #222)
- 5'-phosphoribosyl-5-aminoimidazole + CO2 => H+ + phosphoribosyl-carboxy-aminoimidazole in the cytoplasm. phosphoribosylaminoimidazole-carboxylase (EC 4.1.1.21), encoded by ADE2. alternative MetaNetX ID MNXR136160 (PR #220) | KEGG ID curated (PR #220) | alternative KEGG ID "R07404, R7405" (PR #220) | model.S(288,700) curated (PR #222) | model.S(324,700) curated (PR #222) | model.S(610,700) curated (PR #222) | model.S(1035,700) curated (PR #222)
- ATP + L-aspartate + phosphoribosyl-carboxy-aminoimidazole => 5'-phosphoribosyl-4-(N-succinocarboxamide)-5-aminoimidazole + ADP + 2 H+ + phosphate in the cytoplasm. phosphoribosyl amino imidazolesuccinocarbozamide synthetase (EC 6.3.2.6), encoded by ADE1. model.S(601,697) curated (PR #222)
- 5'-phosphoribosyl-4-(N-succinocarboxamide)-5-aminoimidazole => AICAR + fumarate in the cytoplasm. adenylosuccinate lyase (AICAR) (EC 4.3.2.2), encoded by ADE13.
- 10-formyl-THF + AICAR <=> phosphoribosyl-formamido-carboxamide + THF in the cytoplasm. phosphoribosylaminoimidazolecarboxamide formyltransferase (EC 2.1.2.3, 3.5.4.10), encoded by ADE16 or ADE17.
- phosphoribosyl-formamido-carboxamide <=> H2O + IMP in the cytoplasm. inosine monophosphate cyclohydrolase (EC 2.1.2.3, 3.5.4.10), encoded by ADE16 or ADE17.
- GTP + IMP + L-aspartate => adenylo-succinate + GDP + 2 H+ + phosphate in the cytoplasm. adenylosuccinate synthase (EC 6.3.4.4), encoded by ADE12.
- adenylo-succinate <=> AMP + fumarate in the cytoplasm. adenylosuccinate lyase (EC 4.3.2.2), encoded by ADE13.
- H2O + IMP + NAD => H+ + NADH + xanthosine-5-phosphate in the cytoplasm. IMP dehydrogenase (EC 1.1.1.205), encoded by IMD2 or IMD3 or IMD4. PMID 11003640.
- ATP + H2O + L-glutamine + xanthosine-5-phosphate => AMP + diphosphate + GMP + 2 H+ + L-glutamate in the cytoplasm. GMP synthase (EC 6.3.5.2), encoded by GUA1.
- ATP + GMP => ADP + GDP in the cytoplasm. guanylate kinase (EC 2.7.4.8), encoded by GUK1.
- GMP + H2O => guanosine + phosphate in the cytoplasm. 5'-nucleotidase (GMP), encoded by PHM8. PMID 23670538.
- ATP + guanosine => ADP + GMP + H+ in the cytoplasm. guanosine kinase, no gene assigned.
- H2O + xanthosine-5-phosphate => phosphate + xanthosine in the cytoplasm. 5'-nucleotidase (XMP), no gene assigned.
- ATP + H+ + TRX1 => dATP + H2O + TRX1 disulphide in the cytoplasm. ribonucleoside-triphosphate reductase (ATP), encoded by TRX2. alternative MetaNetX ID MNXR137376 (PR #220) | model.S(601,741) curated (PR #222)
- dATP + H+ + H2O => ammonium + dITP in the cytoplasm. dATP deamination, no gene assigned.
- dATP + H2O => dADP + H+ + phosphate in the cytoplasm. Endopolyphosphatase (EC 3.6.1.10) (Deoxyadenosine triphosphate phosphohydrolase) (dATP phosphohydrolase) (EC 3.6.1.-) (Exopolyphosphatase) (EC 3.6.1.11) (Phosphate metabolism protein 5), encoded by PPN1. added after new annotation (PR #142)
- dADP + H+ + H2O => ammonium + dIDP in the cytoplasm. dADP deamination, no gene assigned.
- ATP + dAMP <=> ADP + dADP in the cytoplasm. deoxyadenylate kinase, encoded by FAP7.
- GTP + H+ + TRX1 => dGTP + H2O + TRX1 disulphide in the cytoplasm. ribonucleoside-triphosphate reductase (GTP), encoded by TRX2. alternative MetaNetX ID MNXR137377 (PR #220) | model.S(601,743) curated (PR #222)
- dGTP + H2O => dGDP + H+ + phosphate in the cytoplasm. nucleoside-triphosphatase (dGTP), no gene assigned.
- ATP + dGMP <=> ADP + dGDP in the cytoplasm. deoxyguanylate kinase (dGMP:ATP) (EC 2.7.4.8), encoded by GUK1.
- dGDP + H2O => dGMP + H+ + phosphate in the cytoplasm. nucleoside-diphosphatase (dGDP), no gene assigned.
- dGMP + H2O => 2'-deoxyguanosine + phosphate in the cytoplasm. 5'-nucleotidase (dGMP), encoded by YGK1 or YBR242W.
- ADP + H+ + TRX1 => dADP + H2O + TRX1 disulphide in the cytoplasm. ribonucleotide reductase (EC 1.17.4.1), encoded by RNR1 or RNR4 or RNR3 or RNR2. alternative MetaNetX ID MNXR137337 (PR #220) | model.S(601,745) curated (PR #222)
- ADP + H+ + TRX1 => dADP + H2O + TRX1 disulphide in the nucleus. ribonucleotide reductase (EC 1.17.4.1), encoded by RNR1 or RNR4 or RNR3 or RNR2. alternative MetaNetX ID MNXR137337 (PR #220) | model.S(607,746) curated (PR #222)
- GDP + H+ + TRX1 => dGDP + H2O + TRX1 disulphide in the cytoplasm. ribonucleotide reductase (EC 1.17.4.1), encoded by RNR1 or RNR4 or RNR3 or RNR2. alternative MetaNetX ID MNXR137338 (PR #220) | model.S(601,749) curated (PR #222)
- GDP + H+ + TRX1 => dGDP + H2O + TRX1 disulphide in the nucleus. ribonucleotide reductase (EC 1.17.4.1), encoded by RNR1 or RNR4 or RNR3 or RNR2. alternative MetaNetX ID MNXR137338 (PR #220) | model.S(607,750) curated (PR #222)
- AMP + H2O => adenosine + phosphate in the cytoplasm. 5'-nucleotidase (AMP), no gene assigned.
- adenosine + ATP => ADP + AMP + H+ in the cytoplasm. adenosine kinase (EC 2.7.1.20), encoded by ADO1.
- adenosine + phosphate <=> adenine + alpha-D-ribose 1-phosphate(2-) in the cytoplasm. adenosine phosphorylase (EC 2.4.2.1), encoded by PNP1. New rxns from databases curation (PR #304)
- adenine + PRPP => AMP + diphosphate in the cytoplasm. adenine phosphoribosyltransferase (EC 2.4.2.7), encoded by APT2 or APT1. PMID 9864350.
- dAMP + H2O => 2'-deoxyadenosine + phosphate in the cytoplasm. 5'-nucleotidase (dAMP), encoded by YGK1 or YBR242W.
- ATP + H+ + H2O => ammonium + ITP in the cytoplasm. ATP deamination, no gene assigned.
- ADP + H+ + H2O => ammonium + IDP in the cytoplasm. ADP deamination, no gene assigned.
- ATP + inosine => ADP + H+ + IMP in the cytoplasm. insosine kinase, no gene assigned.
- H2O + ADP-D-ribose 1''-phosphate <=> phosphate + ADP-ribose in the cytoplasm. ADP-ribose 1''-phosphate phosphatase (EC 3.1.3.84) (EC 3.2.2.-) ([Protein ADP-ribosylglutamate] hydrolase), encoded by POA1 or PDL32. added after new annotation (PR #142)
- H2O + polyphosphate <=> H+ + 2 phosphate in the cytoplasm. Polyphosphate phosphohydrolase (EC 3.6.1.10, 3.6.1.-, 3.6.1.11), encoded by PPX1 or PPN1. added after new annotation (PR #142)
- H2O + guanosine 2'-monophosphate => guanosine + phosphate in the cytoplasm. alkaline phosphatase (EC 3.1.3.-), no gene assigned. added after the Biolog update (PR #149); metacyc:RXN-14512;guanosine 2'-monophosphate_P Source
- H2O + 3'-GMP => guanosine + phosphate in the cytoplasm. Guanosine 3'-phosphate phosphohydrolase (EC 3.1.3.6), no gene assigned. added after the Biolog update (PR #149); rhea:27862;3'-GMP_P Source
- H2O + 3'-AMP => adenosine + phosphate in the cytoplasm. adenosine 3'-phosphate phosphohydrolase (EC 3.1.3.6), no gene assigned. added after the Biolog update (PR #149); rhea:27898;3'-AMP_P Source
- H2O + triphosphate => diphosphate + phosphate in the cytoplasm. Triphosphate phosphohydrolase (EC 3.6.1.25), encoded by PPX1 or PPN1. added after the Biolog update (PR #149); rhea:14157;triphosphate_P Source
- adenosine 2'-phosphate + H2O => adenosine + phosphate in the cytoplasm. alkaline phosphatase (EC 3.1.3.-), no gene assigned. added after the Biolog update (PR #149); rhea:37343;adenosine 2'-phosphate_P Source

Genes: ADE6, APT2, APT1, ADO1, FAP7, ADK1, ADE13, ADE12, APA1, GUK1, ADE8, GUA1, IMD2, IMD3, IMD4, ADE16, ADE17, YNK1, FUN12, DNM1, YND1, ADE57, ADE1, ADE2, ADE4, TRX2, RNR1, RNR4, RNR3, RNR2, YGK1, YBR242W, PHM8, POA1, PDL32, PPX1, PPN1, PNP1